Path2Models BMID000000140671: Alanine, aspartate and glutamate metabolism
Organism: Clostridium botulinum (strain Okra / Type B1)
23 reactions and 53 genes.
The model assigns no subsystems; reactions are grouped by the KEGG pathway of their KEGG reaction, so a group may be only a fragment of its pathway. Arrows are two-way because the pipeline did not curate directions.

1. 5-phosphoribosylamine:diphosphate phospho-alpha-D-ribosyltransferase (glutamate-amidating), EC 2.4.2.14
   H2O + L-glutamine zwitterion + 5-phosphoribosyl diphosphate <-> diphosphate(3-) + 5-phosphonato-D-ribosylaminium(1-) + L-glutamate  (intracellular)
   Genes: CLD_1630 or CLD_1664 or MetaCyc_GCNI_2942_MONOMER or MetaCyc_GCNI_2976_MONOMER

2. hydrogen-carbonate:L-glutamine amido-ligase (ADP-forming, carbamate-phosphorylating), EC 6.3.5.5
   H2O + 2 ATP + L-glutamine zwitterion + bicarbonate <-> 2 H(+) + carbamoyl phosphate(2-) + 2 ADP + L-glutamate + phosphate  (intracellular)
   Genes: CLD_1868 or MetaCyc_GCNI_2750_MONOMER

3. carbamoyl-phosphate:L-aspartate carbamoyltransferase, EC 2.1.3.2
   H(+) + N-carbamoyl-L-aspartate(2-) + phosphate <-> carbamoyl phosphate(2-) + L-aspartate(1-)  (intracellular)
   Genes: CLD_1290 or CLD_1291 or MetaCyc_GCNI_2949_MONOMER or MetaCyc_GCNI_3316_MONOMER or MetaCyc_GCNI_3317_MONOMER

4. IMP:L-aspartate ligase (GDP-forming), EC 6.3.4.4
   H(+) + IMP(2-) + L-aspartate(1-) + GTP <-> 2 H(+) + GDP(2-) + N(6)-(1,2-dicarboxylatoethyl)-AMP(4-) + phosphate  (intracellular)
   Genes: CLD_0858 or MetaCyc_GCNI_3745_MONOMER

5. N6-(1,2-dicarboxyethyl)AMP AMP-lyase (fumarate-forming), EC 4.3.2.2
   AMP + fumarate(2-) <-> N(6)-(1,2-dicarboxylatoethyl)-AMP(4-)  (intracellular)
   Genes: CLD_2245 or MetaCyc_GCNI_2364_MONOMER

6. L-aspartate:ammonia ligase (AMP-forming), EC 6.3.1.1, 6.3.5.4
   H(+) + diphosphate(3-) + AMP + L-asparagine zwitterion <-> NH4(+) + ATP + L-aspartate(1-)  (intracellular)
   Genes: CLD_3049 or CLD_2120 or MetaCyc_GCNI_1564_MONOMER

7. L-aspartate 4-carboxy-lyase (L-alanine-forming), EC 4.1.1.12
   H(+) + L-aspartate(1-) <-> CO(2) + L-alanine zwitterion  (intracellular)
   Genes: CLD_3403 or MetaCyc_GCNI_1215_MONOMER

8. L-Alanine:2-oxoglutarate aminotransferase, EC 2.6.1.2
   pyruvate + L-glutamate <-> 2-oxoglutarate + L-alanine zwitterion  (intracellular)
   Genes: CLD_2242 or CLD_2836 or CLD_3552 or MetaCyc_GCNI_3226_MONOMER

9. L-Aspartate:2-oxoglutarate aminotransferase, EC 2.6.1.1
   oxaloacetate + L-glutamate <-> 2-oxoglutarate + L-aspartate(1-)  (intracellular)
   Genes: CLD_2242 or CLD_2836 or CLD_3552 or MetaCyc_GCNI_1066_MONOMER or MetaCyc_GCNI_1133_MONOMER or MetaCyc_GCNI_1777_MONOMER or MetaCyc_GCNI_2003_MONOMER or MetaCyc_GCNI_2367_MONOMER

10. L-Glutamate:NADP+ oxidoreductase (transaminating), EC 1.4.1.13
   H(+) + 2-oxoglutarate + L-glutamine zwitterion + NADPH <-> NADP(+) + 2 L-glutamate  (intracellular)
   Genes: CLD_1219 or CLD_2910 or CLD_2242 or CLD_2829 or CLD_2836 or CLD_3552 or MetaCyc_GCNI_1703_MONOMER or MetaCyc_GCNI_3386_MONOMER

11. L-glutamate:NAD+ oxidoreductase (transaminating), EC 1.4.1.14
   H(+) + NADH(2-) + 2-oxoglutarate + L-glutamine zwitterion <-> NAD(+) + 2 L-glutamate  (intracellular)
   Genes: CLD_1219 or CLD_2910 or CLD_2242 or CLD_2829 or CLD_2836 or CLD_3552

12. L-glutamate:NAD+ oxidoreductase (deaminating), EC 1.4.1.2, 1.4.1.3, 1.4.1.4
   H2O + NAD(+) + L-glutamate <-> H(+) + NADH(2-) + NH4(+) + 2-oxoglutarate  (intracellular)
   Genes: CLD_2829 or CLD_1219 or CLD_2242 or CLD_2836 or CLD_2910 or CLD_3552 or MetaCyc_GCNI_1784_MONOMER

13. L-Glutamate:NADP+ oxidoreductase (deaminating), EC 1.4.1.13, 1.4.1.2, 1.4.1.3, 1.4.1.4
   H2O + NADP(+) + L-glutamate <-> H(+) + NH4(+) + 2-oxoglutarate + NADPH  (intracellular)
   Genes: CLD_1219 or CLD_2242 or CLD_2829 or CLD_2836 or CLD_2910 or CLD_3552 or MetaCyc_GCNI_1703_MONOMER or MetaCyc_GCNI_3386_MONOMER

14. L-Asparagine amidohydrolase, EC 3.5.1.1, 3.5.1.38, 3.5.5.4
   NH4(+) + L-aspartate(1-) <-> L-asparagine zwitterion + H2O  (intracellular)
   Genes: CLD_2120 or CLD_3049 or MetaCyc_GCNI_2487_MONOMER

15. L-aspartate:L-glutamine amido-ligase (AMP-forming), EC 6.3.5.4
   H2O + ATP + L-glutamine zwitterion + L-aspartate(1-) <-> H(+) + diphosphate(3-) + AMP + L-asparagine zwitterion + L-glutamate  (intracellular)
   Genes: CLD_2120 or CLD_3049 or CLD_1219 or CLD_2910

16. L-glutamate 1-carboxy-lyase (4-aminobutanoate-forming), EC 4.1.1.15, 4.1.1.19
   H(+) + L-glutamate <-> CO(2) + 4-aminobutanoate  (intracellular)
   Genes: CLD_2710 or MetaCyc_GCNI_1903_MONOMER

17. Carbon-dioxide:ammonia ligase (ADP-forming,carbamate-phosphorylating), EC 6.3.4.16
   3 H(+) + carbamoyl phosphate(2-) + 2 ADP + phosphate <-> CO(2) + NH4(+) + H2O + 2 ATP  (intracellular)
   Genes: CLD_1971 or MetaCyc_GCNI_2750_MONOMER

18. L-Aspartic acid:oxygen oxidoreductase (deaminating), EC 1.4.3.15, 1.4.3.16, 1.4.3.2
   H2O + dioxygen + L-aspartate(1-) <-> NH4(+) + hydrogen peroxide + oxaloacetate  (intracellular)
   Genes: CLD_3102

19. L-Glutamate:ammonia ligase (ADP-forming), EC 6.3.1.2
   H(+) + L-glutamine zwitterion + ADP + phosphate <-> NH4(+) + ATP + L-glutamate  (intracellular)
   Genes: CLD_0920 or CLD_1766 or MetaCyc_GCNI_3685_MONOMER

20. L-Glutamine amidohydrolase, EC 1.4.1.13, 1.4.7.1, 3.5.1.2, 3.5.1.38, 4.3.3.6, 6.3.5.4, 6.3.5.5
   H2O + L-glutamine zwitterion <-> NH4(+) + L-glutamate  (intracellular)
   Genes: CLD_1766 or CLD_0920 or MetaCyc_GCNI_2750_MONOMER or MetaCyc_GCNI_2832_MONOMER or MetaCyc_GCNI_1703_MONOMER or MetaCyc_GCNI_2840_MONOMER or MetaCyc_GCNI_3386_MONOMER

21. L-glutamine:D-fructose-6-phosphate isomerase (deaminating), EC 2.6.1.16
   L-glutamine zwitterion + beta-D-fructofuranose 6-phosphate(2-) <-> 2-ammonio-2-deoxy-D-glucopyranose 6-phosphate(1-) + L-glutamate  (intracellular)
   Genes: CLD_1096 or CLD_0739 or CLD_1741 or MetaCyc_GCNI_3509_MONOMER

22. L-Citrulline:L-aspartate ligase (AMP-forming), EC 6.3.4.5
   H(+) + diphosphate(3-) + AMP + (N(omega)-L-arginino)succinate(1-) <-> L-citrulline zwitterion + ATP + L-aspartate(1-)  (intracellular)
   Genes: CLD_1894 or MetaCyc_GCNI_2712_MONOMER

23. 2-(Nomega-L-arginino)succinate arginine-lyase (fumarate-forming), EC 4.3.2.1
   L-argininium(1+) + fumarate(2-) <-> (N(omega)-L-arginino)succinate(1-)  (intracellular)
   Genes: CLD_1895 or MetaCyc_GCNI_2711_MONOMER